Metabolic pathways - Streptococcus parapneumoniae (part 3 of 3)
KEGG pathway spam01100
Organism: Streptococcus parapneumoniae (Prokaryotes > Bacteria > Bacilli > Streptococcus)
Projected from a reference pathway through KEGG orthologs, so not all of it need apply to this organism.
Only part of this genome's gene assignments is listed here.

Further reactions
  D-Fructose 1-phosphate <=> D-Fructose 1,6-bisphosphate. ATP + D-Fructose 1-phosphate <=> ADP + D-Fructose 1,6-bisphosphate (R13203, EC 2.7.1.56). Catalysed by 1-phosphofructokinase: fruB (SP4011_14340).
  D-Mannose <=> D-Mannose 6-phosphate. Protein N(pi)-phospho-L-histidine + D-Mannose <=> Protein histidine + D-Mannose 6-phosphate (R02630, EC 2.7.1.191). Catalysed by mannose PTS system EIIA component: PTS-EII_1 (SP4011_00930); mannose PTS system EIIAB component: manL (SP4011_19210); mannose PTS system EIIC component: PTS-EIIC (SP4011_00910), manM (SP4011_19220); mannose PTS system EIID component: PTS-EIID (SP4011_00920), manN (SP4011_19230).
  D-Fructose <=> D-Fructose 1-phosphate. Protein N(pi)-phospho-L-histidine + D-Fructose <=> Protein histidine + D-Fructose 1-phosphate (R03232, EC 2.7.1.202). Catalysed by fructose PTS system EIIBC or EIIC component: fruA (SP4011_14330).
  alpha-D-Glucose <=> beta-D-Glucose (R01602, EC 5.1.3.3). Catalysed by aldose 1-epimerase: galM.
  beta-D-Glucose <=> beta-D-Glucose 6-phosphate. ATP + beta-D-Glucose <=> ADP + beta-D-Glucose 6-phosphate (R01600, EC 2.7.1.2). Catalysed by glucokinase: glk_2.
  Cytidine <=> Uridine. Cytidine + H2O <=> Uridine + Ammonia (R01878, EC 3.5.4.5). Catalysed by cytidine deaminase: cdd (SP4011_14640).
  Cytidine <=> Cytosine. Cytidine + Orthophosphate <=> Cytosine + alpha-D-Ribose 1-phosphate (R02296, EC 2.4.2.2). Catalysed by pyrimidine-nucleoside phosphorylase: deoA.
  CMP <=> Cytidine. ATP + Cytidine <=> ADP + CMP (R00513, EC 2.7.1.48). Catalysed by uridine kinase: udK (SP4011_09820).
  CMP <=> Cytidine. UTP + Cytidine <=> UDP + CMP (R00516). Catalysed by uridine kinase: udK.
  CMP <=> Cytidine. GTP + Cytidine <=> GDP + CMP (R00517, EC 2.7.1.48). Catalysed by uridine kinase: udK.
  CMP <=> Cytidine. dATP + Cytidine <=> dADP + CMP (R01548). Catalysed by uridine kinase: udK.
  CMP <=> Cytidine. dGTP + Cytidine <=> dGDP + CMP (R02091). Catalysed by uridine kinase: udK.
  CMP <=> Cytidine. dCTP + Cytidine <=> dCDP + CMP (R02371). Catalysed by uridine kinase: udK.
  CMP <=> Cytidine. dUTP + Cytidine <=> dUDP + CMP (R02372). Catalysed by uridine kinase: udK.
  CDP <=> CMP. ATP + CMP <=> ADP + CDP (R00512, EC 2.7.4.25). Catalysed by CMP/dCMP kinase: cmk (SP4011_06290).
  dUDP <=> dUMP. ATP + dUMP <=> ADP + dUDP (R02098, EC 2.7.4.9). Catalysed by dTMP kinase: tmk.
  dUMP <=> dCMP. dCMP + H2O <=> dUMP + Ammonia (R01663, EC 3.5.4.12). Catalysed by dCMP deaminase: comEB (SP4011_15690).
  dUTP <=> UTP. UTP + Formate <=> dUTP + CO2 + H2O (R11635, EC 1.1.98.6). Catalysed by ribonucleoside-triphosphate reductase (formate): nrdD.
  CTP <=> dCTP. CTP + Formate <=> dCTP + CO2 + H2O (R11636, EC 1.1.98.6). Catalysed by ribonucleoside-triphosphate reductase (formate): nrdD.
  L-Serine <=> Dehydroalanine. L-Serine <=> Dehydroalanine + H2O (R00590, EC 4.3.1.17). Catalysed by L-serine dehydratase: sdaB, sdaA.
  L-Serine <=> 5,10-Methylenetetrahydromethanopterin. L-Serine + 5,6,7,8-Tetrahydromethanopterin <=> 5,10-Methylenetetrahydromethanopterin + Glycine + H2O (R09099, EC 2.1.2.1). Catalysed by glycine hydroxymethyltransferase: glyA.
  Hydroxyproline <=> L-1-Pyrroline-3-hydroxy-5-carboxylate. Hydroxyproline + NAD+ <=> L-1-Pyrroline-3-hydroxy-5-carboxylate + NADH + H+ (R03291, EC 1.5.1.2). Catalysed by pyrroline-5-carboxylate reductase: proC.
  Hydroxyproline <=> L-1-Pyrroline-3-hydroxy-5-carboxylate. Hydroxyproline + NADP+ <=> L-1-Pyrroline-3-hydroxy-5-carboxylate + NADPH + H+ (R03293, EC 1.5.1.2). Catalysed by pyrroline-5-carboxylate reductase: proC.
  alpha-D-Ribose 1-phosphate <=> D-Ribose 5-phosphate (R01057, EC 5.4.2.2, 5.4.2.7). Catalysed by phosphoglucomutase: pgmA; phosphopentomutase: deoB (SP4011_14780).
  UMP <=> Uracil. UMP + Diphosphate <=> Uracil + 5-Phospho-alpha-D-ribose 1-diphosphate (R00966, EC 2.4.2.9). Catalysed by uracil phosphoribosyltransferase: upp (SP4011_15680); pyrimidine operon attenuation protein / uracil phosphoribosyltransferase: pyrR (SP4011_08880).
  UMP <=> Uridine. UTP + Uridine <=> UDP + UMP (R00967). Catalysed by uridine kinase: udK.
  UMP <=> Uridine. GTP + Uridine <=> GDP + UMP (R00968, EC 2.7.1.48). Catalysed by uridine kinase: udK.
  UMP <=> Uridine. ITP + Uridine <=> IDP + UMP (R00970). Catalysed by uridine kinase: udK.
  UMP <=> Uridine. dGTP + Uridine <=> dGDP + UMP (R01880). Catalysed by uridine kinase: udK.
  UMP <=> Uridine. dTTP + Uridine <=> dTDP + UMP (R02097). Catalysed by uridine kinase: udK.
  UMP <=> Uridine. dCTP + Uridine <=> dCDP + UMP (R02327). Catalysed by uridine kinase: udK.
  UMP <=> Uridine. dUTP + Uridine <=> dUDP + UMP (R02332). Catalysed by uridine kinase: udK.
  Thiamin diphosphate <=> Thiamin monophosphate. Thiamin diphosphate + H2O <=> Thiamin monophosphate + Orthophosphate (R00615, EC 3.6.1.-). Catalysed by ribosome biogenesis GTPase / thiamine phosphate phosphatase: rsgA.
  Thiamin diphosphate <=> Thiamin triphosphate. Thiamin diphosphate + ADP <=> Thiamin triphosphate + AMP (R11319, EC 2.7.4.3). Catalysed by adenylate kinase: adk.
  UDP-N-acetylmuramoyl-L-alanyl-gamma-D-glutamyl-meso-2,6-diaminopimelate <=> UDP-N-acetylmuramoyl-L-alanyl-D-glutamyl-6-carboxy-L-lysyl-D-alanyl-D-alanine. ATP + UDP-N-acetylmuramoyl-L-alanyl-gamma-D-glutamyl-meso-2,6-diaminopimelate + D-Alanyl-D-alanine <=> ADP + Orthophosphate + UDP-N-acetylmuramoyl-L-alanyl-D-glutamyl-6-carboxy-L-lysyl-D-alanyl-D-alanine (R04617, EC 6.3.2.10). Catalysed by UDP-N-acetylmuramoyl-tripeptide--D-alanyl-D-alanine ligase: murF (SP4011_05580).
  UDP-N-acetylmuramoyl-L-alanyl-D-glutamyl-6-carboxy-L-lysyl-D-alanyl-D-alanine <=> Undecaprenyl-diphospho-N-acetylmuramoyl-L-alanyl-D-glutamyl-meso-2,6-diaminopimeloyl-D-alanyl-D-alanine. UDP-N-acetylmuramoyl-L-alanyl-D-glutamyl-6-carboxy-L-lysyl-D-alanyl-D-alanine + di-trans,poly-cis-Undecaprenyl phosphate <=> UMP + Undecaprenyl-diphospho-N-acetylmuramoyl-L-alanyl-D-glutamyl-meso-2,6-diaminopimeloyl-D-alanyl-D-alanine (R05630, EC 2.7.8.13). Catalysed by phospho-N-acetylmuramoyl-pentapeptide-transferase: mraY (SP4011_18870).
  Undecaprenyl-diphospho-N-acetylmuramoyl-L-alanyl-D-glutamyl-meso-2,6-diaminopimeloyl-D-alanyl-D-alanine <=> Undecaprenyl-diphospho-N-acetylmuramoyl-(N-acetylglucosamine)-L-alanyl-D-glutamyl-meso-2,6-diaminopimeloyl-D-alanyl-D-alanine. Undecaprenyl-diphospho-N-acetylmuramoyl-L-alanyl-D-glutamyl-meso-2,6-diaminopimeloyl-D-alanyl-D-alanine + UDP-N-acetyl-alpha-D-glucosamine <=> Undecaprenyl-diphospho-N-acetylmuramoyl-(N-acetylglucosamine)-L-alanyl-D-glutamyl-meso-2,6-diaminopimeloyl-D-alanyl-D-alanine + UDP (R05032, EC 2.4.1.227). Catalysed by UDP-N-acetylglucosamine--N-acetylmuramyl-(pentapeptide) pyrophosphoryl-undecaprenol N-acetylglucosamine transferase: murG (SP4011_16000).
  Sucrose <=> D-Glucose + D-Fructose. Sucrose + H2O <=> D-Fructose + D-Glucose (R00801, EC 3.2.1.26). Catalysed by beta-fructofuranosidase: sacA (SP4011_04480).
  O-Succinyl-L-homoserine <=> 2-Oxobutanoate. O-Succinyl-L-homoserine + H2O <=> 2-Oxobutanoate + Succinate + Ammonia (R00999, EC 2.5.1.48). Catalysed by cystathionine gamma-synthase: metB.
  O-Succinyl-L-homoserine <=> L-Homocysteine. O-Succinyl-L-homoserine + Hydrogen sulfide <=> L-Homocysteine + Succinate (R01288, EC 2.5.1.48). Catalysed by cystathionine gamma-synthase: metB.
  Nicotinate D-ribonucleoside <=> Nicotinate. Nicotinate D-ribonucleoside + Orthophosphate <=> Nicotinate + alpha-D-Ribose 1-phosphate + H+ (R02295, EC 2.4.2.1). Catalysed by purine-nucleoside phosphorylase: pnp_1; purine-nucleoside phosphorylase: deoD.
  NAD+ <=> NADP+. ATP + NAD+ <=> ADP + NADP+ (R00104, EC 2.7.1.23). Catalysed by NAD+ kinase: nadK (SP4011_11420).
  dGDP <=> dGTP. dGTP + Pyruvate <=> dGDP + Phosphoenolpyruvate (R01858, EC 2.7.1.40). Catalysed by pyruvate kinase: pykF.
  dGDP <=> dGMP. ATP + dGMP <=> ADP + dGDP (R02090, EC 2.7.4.8). Catalysed by guanylate kinase: gmk.
  dCDP <=> dCMP. ATP + dCMP <=> ADP + dCDP (R01665, EC 2.7.4.25). Catalysed by CMP/dCMP kinase: cmk.
  2,3-Dihydroxytoluene <=> 2-Hydroxy-6-keto-2,4-heptadienoate. 2,3-Dihydroxytoluene + Oxygen <=> 2-Hydroxy-6-keto-2,4-heptadienoate (R04089, EC 1.13.11.2). Catalysed by catechol 2,3-dioxygenase: SP4011_01000.
  Indole <=> L-Tryptophan. L-Serine + Indole <=> L-Tryptophan + H2O (R00674, EC 4.2.1.20). Catalysed by tryptophan synthase alpha chain: trpA.
  Pyridoxamine phosphate <=> Pyridoxamine. ATP + Pyridoxamine <=> ADP + Pyridoxamine phosphate (R02493, EC 2.7.1.35). Catalysed by pyridoxine kinase: pdxK.
  O-Phospho-L-serine <=> L-Cysteine. O-Phospho-L-serine + Hydrogen sulfide <=> L-Cysteine + Orthophosphate (R07274, EC 2.5.1.47). Catalysed by cysteine synthase: cysK.
  Thiamine <=> 5-(2-Hydroxyethyl)-4-methylthiazole + 4-Amino-5-hydroxymethyl-2-methylpyrimidine. Thiamine + H2O <=> 4-Amino-5-hydroxymethyl-2-methylpyrimidine + 5-(2-Hydroxyethyl)-4-methylthiazole + H+ (R02133, EC 3.5.99.2). Catalysed by thiaminase (transcriptional activator TenA): tenA (SP4011_15880), SP4011_15930.
  4-Amino-5-aminomethyl-2-methylpyrimidine <=> 4-Amino-5-hydroxymethyl-2-methylpyrimidine. 4-Amino-5-aminomethyl-2-methylpyrimidine + H2O <=> 4-Amino-5-hydroxymethyl-2-methylpyrimidine + Ammonia (R09993, EC 3.5.99.2). Catalysed by thiaminase (transcriptional activator TenA): tenA, SP4011_15930.
  Thymine <=> Thymidine. Thymidine + Orthophosphate <=> Thymine + 2-Deoxy-D-ribose 1-phosphate (R01570, EC 2.4.2.2). Catalysed by pyrimidine-nucleoside phosphorylase: deoA.
  Thymidine <=> dTMP. ATP + Thymidine <=> ADP + dTMP (R01567, EC 2.7.1.21). Catalysed by thymidine kinase: tdk (SP4011_13060).
  Biotin <=> Biotinyl-5'-AMP. ATP + Biotin <=> Diphosphate + Biotinyl-5'-AMP (R01074, EC 6.3.4.15). Catalysed by BirA family transcriptional regulator, biotin operon repressor / biotin---[acetyl-CoA-carboxylase] ligase: birA (SP4011_03560).
  Biotinyl-5'-AMP <=> Holo-[carboxylase]. Biotinyl-5'-AMP + Apo-[carboxylase] <=> AMP + Holo-[carboxylase] (R05145, EC 6.3.4.15). Catalysed by BirA family transcriptional regulator, biotin operon repressor / biotin---[acetyl-CoA-carboxylase] ligase: birA.
  Starch <=> Dextrin. Starch <=> Dextrin + Maltose (R02112, EC 3.2.1.1). Catalysed by alpha-amylase: SP4011_08220.
  Maltodextrin <=> Maltose. Maltodextrin + H2O <=> Maltose (R11262, EC 3.2.1.1). Catalysed by alpha-amylase: SP4011_08220.
  Maltose <=> D-Glucose. Amylose + n D-Glucose <=> n Maltose (R05196, EC 2.4.1.25). Catalysed by 4-alpha-glucanotransferase: malM.
  S-Adenosyl-L-homocysteine <=> S-Inosyl-L-homocysteine. S-Adenosyl-L-homocysteine + H2O <=> S-Inosyl-L-homocysteine + Ammonia (R00193, EC 3.5.4.28). Catalysed by 5-methylthioadenosine/S-adenosylhomocysteine deaminase: trzA.
  Galactosylceramide <=> GM4. Galactosylceramide + N-Acetylneuraminate <=> GM4 + H2O (R04018, EC 3.2.1.18). Catalysed by sialidase-1: nanA (SP4011_05350).
  Propanoate <=> Propanoyl phosphate. ATP + Propanoate <=> ADP + Propanoyl phosphate (R01353, EC 2.7.2.1). Catalysed by acetate kinase: ackA.
  D-Galactosamine 6-phosphate <=> D-Tagatose 6-phosphate. D-Galactosamine 6-phosphate + H2O <=> D-Tagatose 6-phosphate + Ammonia (R08365, EC 3.5.99.-). Catalysed by D-galactosamine 6-phosphate deaminase/isomerase: agaS (SP4011_00940).
  D-Tagatose 6-phosphate <=> D-Tagatose 1,6-bisphosphate. D-Tagatose 6-phosphate + ATP <=> D-Tagatose 1,6-bisphosphate + ADP (R03236, EC 2.7.1.11, 2.7.1.144). Catalysed by 6-phosphofructokinase 1: pfkA; tagatose 6-phosphate kinase: lacC (SP4011_09980).
  D-Tagatose 1,6-bisphosphate <=> D-Glyceraldehyde 3-phosphate. D-Tagatose 1,6-bisphosphate <=> Glycerone phosphate + D-Glyceraldehyde 3-phosphate (R01069, EC 4.1.2.40). Catalysed by tagatose 1,6-diphosphate aldolase: lacD (SP4011_09990).
  D-Tagatose 6-phosphate <=> D-Tagatose 1,6-bisphosphate. CTP + D-Tagatose 6-phosphate <=> CDP + D-Tagatose 1,6-bisphosphate (R03237, EC 2.7.1.11). Catalysed by 6-phosphofructokinase 1: pfkA.
  D-Tagatose 6-phosphate <=> D-Tagatose 1,6-bisphosphate. UTP + D-Tagatose 6-phosphate <=> UDP + D-Tagatose 1,6-bisphosphate (R03238, EC 2.7.1.11). Catalysed by 6-phosphofructokinase 1: pfkA.
  D-Tagatose 6-phosphate <=> D-Tagatose 1,6-bisphosphate. ITP + D-Tagatose 6-phosphate <=> IDP + D-Tagatose 1,6-bisphosphate (R03239, EC 2.7.1.11). Catalysed by 6-phosphofructokinase 1: pfkA.
  Glycerone <=> Glycerone phosphate. Phosphoenolpyruvate + Glycerone <=> Pyruvate + Glycerone phosphate (R01012, EC 2.7.1.121). Catalysed by phosphoenolpyruvate---glycerone phosphotransferase subunit DhaK: SP4011_10180.
  Agmatine <=> N-Carbamoylputrescine. Agmatine + H2O <=> N-Carbamoylputrescine + Ammonia (R01416, EC 3.5.3.12). Catalysed by agmatine deiminase: aguA (SP4011_13900).
  N-Carbamoylputrescine <=> Putrescine. N-Carbamoylputrescine + H2O <=> Putrescine + CO2 + Ammonia (R01152, EC 3.5.1.53). Catalysed by N-carbamoylputrescine amidase: but (SP4011_13890).
  N1-[(S)-3-amino-3-carboxypropyl]agmatine <=> N1-(3-Aminopropyl)agmatine. N1-[(S)-3-amino-3-carboxypropyl]agmatine <=> N1-(3-Aminopropyl)agmatine + CO2 (R13284, EC 4.1.1.127). Catalysed by carboxyaminopropylagmatine decarboxylase: nspC (SP4011_13910).
  3,4-Dihydroxymandelaldehyde <=> 3,4-Dihydroxyphenylethyleneglycol. 3,4-Dihydroxyphenylethyleneglycol + NAD+ <=> 3,4-Dihydroxymandelaldehyde + NADH + H+ (R04880, EC 1.1.1.1). Catalysed by acetaldehyde dehydrogenase / alcohol dehydrogenase: adhE; alcohol dehydrogenase, propanol-preferring: adhP.
  Lactose <=> alpha-D-Glucose + D-Galactose. Lactose + H2O <=> alpha-D-Glucose + D-Galactose (R01678, EC 3.2.1.23). Catalysed by beta-galactosidase: SP4011_21030.
  Lactose <=> Lactose 6'-phosphate. Protein N(pi)-phospho-L-histidine + Lactose <=> Protein histidine + Lactose 6'-phosphate (R04393, EC 2.7.1.207). Catalysed by lactose PTS system EIIA component: lacF (SP4011_10010); lactose PTS system EIICB component: lacE (SP4011_10020).
  Lactose 6'-phosphate <=> D-Galactose 6-phosphate. Lactose 6'-phosphate + H2O <=> beta-D-Glucose + D-Galactose 6-phosphate (R03256, EC 3.2.1.85). Catalysed by 6-phospho-beta-galactosidase: lacG (SP4011_10030).
  D-Galactose 6-phosphate <=> D-Tagatose 6-phosphate (R03240, EC 5.3.1.26). Catalysed by galactose-6-phosphate isomerase: lacA (SP4011_09960), lacB (SP4011_09970).
  Raffinose <=> Sucrose. Raffinose + H2O <=> D-Galactose + Sucrose (R01103, EC 3.2.1.22). Catalysed by alpha-galactosidase: aga (SP4011_03580).
  Raffinose <=> Melibiose. Raffinose + H2O <=> Melibiose + D-Fructose (R02410, EC 3.2.1.26). Catalysed by beta-fructofuranosidase: sacA.
  Melibiose <=> D-Glucose. Melibiose + H2O <=> D-Galactose + D-Glucose (R01101, EC 3.2.1.22). Catalysed by alpha-galactosidase: aga.
  Stachyose <=> D-Gal alpha 1->6D-Gal alpha 1->6D-Glucose. Stachyose + H2O <=> D-Gal alpha 1->6D-Gal alpha 1->6D-Glucose + D-Fructose (R03635, EC 3.2.1.26). Catalysed by beta-fructofuranosidase: sacA.
  D-Gal alpha 1->6D-Gal alpha 1->6D-Glucose <=> D-Galactose. D-Gal alpha 1->6D-Gal alpha 1->6D-Glucose + H2O <=> D-Galactose + Melibiose (R05549, EC 3.2.1.22). Catalysed by alpha-galactosidase: aga.
  Raffinose <=> Stachyose. Stachyose + H2O <=> Raffinose + D-Galactose (R03634, EC 3.2.1.22). Catalysed by alpha-galactosidase: aga.
  sn-Glycerol 3-phosphate <=> Glycerone phosphate. sn-Glycerol 3-phosphate + NAD+ <=> Glycerone phosphate + NADH + H+ (R00842, EC 1.1.1.94). Catalysed by glycerol-3-phosphate dehydrogenase (NAD(P)+): gpdA (SP4011_01860).
  sn-Glycerol 3-phosphate <=> Glycerone phosphate. sn-Glycerol 3-phosphate + NADP+ <=> Glycerone phosphate + NADPH + H+ (R00844, EC 1.1.1.94). Catalysed by glycerol-3-phosphate dehydrogenase (NAD(P)+): gpdA.
  sn-Glycerol 3-phosphate <=> Glycerone phosphate. sn-Glycerol 3-phosphate + Oxygen <=> Glycerone phosphate + Hydrogen peroxide (R00846, EC 1.1.3.21). Catalysed by alpha-glycerophosphate oxidase: glpD (SP4011_21530).
  sn-Glycerol 3-phosphate <=> Glycerol. ATP + Glycerol <=> ADP + sn-Glycerol 3-phosphate (R00847, EC 2.7.1.30). Catalysed by glycerol kinase: glpK (SP4011_21540).
  sn-Glycerol 3-phosphate <=> 1-Acyl-sn-glycerol 3-phosphate. Acyl phosphate + sn-Glycerol 3-phosphate <=> 1-Acyl-sn-glycerol 3-phosphate + Orthophosphate (R12241, EC 2.3.1.275). Catalysed by acyl phosphate:glycerol-3-phosphate acyltransferase: plsY (SP4011_14590).
  N-Acetyl-D-glucosamine 6-phosphate <=> D-Glucosamine 6-phosphate. N-Acetyl-D-glucosamine 6-phosphate + H2O <=> D-Glucosamine 6-phosphate + Acetate (R02059, EC 3.5.1.25). Catalysed by N-acetylglucosamine-6-phosphate deacetylase: nagA (SP4011_02210).
  N-Acetyl-D-glucosamine 6-phosphate <=> N-Acetyl-D-mannosamine 6-phosphate (R02087, EC 5.1.3.9). Catalysed by N-acylglucosamine-6-phosphate 2-epimerase: nanE2 (SP4011_05440).
  Lactosylceramide <=> Globotriaosylceramide. H2O + Globotriaosylceramide <=> D-Galactose + Lactosylceramide (R05961, EC 3.2.1.22). Catalysed by alpha-galactosidase: aga.
  CDP-diacylglycerol <=> Phosphatidylglycerophosphate. CDP-diacylglycerol + sn-Glycerol 3-phosphate <=> CMP + Phosphatidylglycerophosphate (R01801, EC 2.7.8.5). Catalysed by CDP-diacylglycerol---glycerol-3-phosphate 3-phosphatidyltransferase: pgsA (SP4011_21850).
  Cardiolipin <=> Phosphatidylglycerol. 2 Phosphatidylglycerol <=> Cardiolipin + Glycerol (R07390, EC 2.7.8.-). Catalysed by cardiolipin synthase A/B: cls (SP4011_19920).
  D-Glucose 6-phosphate <=> D-Glucose. ATP + D-Glucose <=> ADP + D-Glucose 6-phosphate (R00299, EC 2.7.1.2). Catalysed by glucokinase: glk_2.
  D-Glucose 6-phosphate <=> D-Fructose 6-phosphate (R00771, EC 5.3.1.9). Catalysed by glucose-6-phosphate isomerase: gpi.
  Lactosylceramide <=> Glucosylceramide. Lactosylceramide + H2O <=> Glucosylceramide + D-Galactose (R03355, EC 3.2.1.23). Catalysed by beta-galactosidase: SP4011_21030.
  Cys-Gly <=> Glycine + L-Cysteine. Cys-Gly + H2O <=> L-Cysteine + Glycine (R00899, EC 3.4.11.2). Catalysed by aminopeptidase N: pepN (SP4011_15150).
  R-S-Cysteinylglycine <=> S-Substituted L-cysteine. R-S-Cysteinylglycine + H2O <=> S-Substituted L-cysteine + Glycine (R04951, EC 3.4.11.2). Catalysed by aminopeptidase N: pepN.
  Glutathione disulfide <=> Glutathione. 2 Glutathione + NADP+ <=> Glutathione disulfide + NADPH + H+ (R00115, EC 1.8.1.7). Catalysed by glutathione reductase (NADPH): gor (SP4011_15280).
  Glutathione disulfide <=> Glutathione. Hydrogen peroxide + 2 Glutathione <=> Glutathione disulfide + 2 H2O (R00274, EC 1.11.1.9). Catalysed by glutathione peroxidase: gpo (SP4011_18950).
  L-Asparagine <=> L-Aspartate. ATP + L-Aspartate + Ammonia <=> AMP + Diphosphate + L-Asparagine (R00483, EC 6.3.1.1). Catalysed by aspartate--ammonia ligase: asnA (SP4011_02930).
  L-Asparagine <=> L-Aspartate. L-Asparagine + H2O <=> L-Aspartate + Ammonia (R00485, EC 3.5.1.1). Catalysed by L-asparaginase: ansB (SP4011_02700).
  ITP <=> IDP. ATP + IDP <=> ADP + ITP (R00722, EC 2.7.4.6). Catalysed by nucleoside-diphosphate kinase: ndk.
  Ethanol <=> Acetaldehyde. Ethanol + NAD+ <=> Acetaldehyde + NADH + H+ (R00754, EC 1.1.1.1). Catalysed by acetaldehyde dehydrogenase / alcohol dehydrogenase: adhE; alcohol dehydrogenase, propanol-preferring: adhP.
  D-Ribose <=> D-Ribose 5-phosphate. ATP + D-Ribose <=> ADP + D-Ribose 5-phosphate (R01051, EC 2.7.1.15). Catalysed by ribokinase: rbsK (SP4011_09550).
  Butanal <=> Butanoyl-CoA. Butanal + CoA + NAD+ <=> Butanoyl-CoA + NADH + H+ (R01172, EC 1.2.1.10). Catalysed by acetaldehyde dehydrogenase / alcohol dehydrogenase: adhE.
  L-Asparagine <=> 2-Oxosuccinamate. L-Asparagine + 2-Oxo acid <=> 2-Oxosuccinamate + L-Amino acid (R01346, EC 2.6.1.14). Catalysed by asparagine---oxo-acid transaminase: aspB (SP4011_06810).
  O-Acetyl-L-homoserine <=> L-Homoserine. Acetyl-CoA + L-Homoserine <=> CoA + O-Acetyl-L-homoserine (R01776, EC 2.3.1.31). Catalysed by homoserine O-succinyltransferase/O-acetyltransferase: metA.
  O-Acetyl-L-homoserine <=> L-Homocysteine. O-Acetyl-L-homoserine + Thiosulfate + Thioredoxin + H+ <=> L-Homocysteine + Sulfite + Thioredoxin disulfide + Acetate (R02026). Catalysed by cystathionine gamma-synthase: metB.
  Nicotinamide-beta-riboside <=> Nicotinamide. Nicotinamide-beta-riboside + Orthophosphate <=> Nicotinamide + alpha-D-Ribose 1-phosphate (R02294, EC 2.4.2.1). Catalysed by purine-nucleoside phosphorylase: pnp_1; purine-nucleoside phosphorylase: deoD.
  Nicotinamide D-ribonucleotide <=> NAD+. ATP + Nicotinamide D-ribonucleotide <=> Diphosphate + NAD+ (R00137, EC 2.7.7.18). Catalysed by nicotinate-nucleotide adenylyltransferase: nadD.
  Deoxycytidine <=> Deoxyuridine. Deoxycytidine + H2O <=> Deoxyuridine + Ammonia (R02485, EC 3.5.4.5). Catalysed by cytidine deaminase: cdd.
  Deoxyuridine <=> dUMP. ATP + Deoxyuridine <=> ADP + dUMP (R02099, EC 2.7.1.21). Catalysed by thymidine kinase: tdk.
  Deoxyuridine <=> Uracil. Deoxyuridine + Orthophosphate <=> Uracil + 2-Deoxy-D-ribose 1-phosphate (R02484, EC 2.4.2.2, 2.4.2.1). Catalysed by pyrimidine-nucleoside phosphorylase: deoA; purine-nucleoside phosphorylase: pnp_1; purine-nucleoside phosphorylase: deoD.
  beta-D-Fructose 6-phosphate <=> alpha-D-Glucose 6-phosphate. alpha-D-Glucose 6-phosphate <=> beta-D-Fructose 6-phosphate (R02740, EC 5.3.1.9). Catalysed by glucose-6-phosphate isomerase: gpi.
  2-Deoxy-D-ribose 1-phosphate <=> 2-Deoxy-D-ribose 5-phosphate (R02749, EC 5.4.2.7). Catalysed by phosphopentomutase: deoB.
  2-Deoxy-D-ribose 5-phosphate <=> D-Glyceraldehyde 3-phosphate. 2-Deoxy-D-ribose 5-phosphate <=> D-Glyceraldehyde 3-phosphate + Acetaldehyde (R01066, EC 4.1.2.4). Catalysed by deoxyribose-phosphate aldolase: deoC (SP4011_14650).
  2-Deoxy-D-ribose 5-phosphate <=> Deoxyribose. 2-Deoxy-D-ribose 5-phosphate + ADP <=> Deoxyribose + ATP (R02750, EC 2.7.1.15). Catalysed by ribokinase: rbsK.
  3-Oxoacyl-[acyl-carrier protein] <=> (3R)-3-Hydroxyacyl-[acyl-carrier protein]. (3R)-3-Hydroxyacyl-[acyl-carrier protein] + NADP+ <=> 3-Oxoacyl-[acyl-carrier protein] + NADPH + H+ (R02767, EC 1.1.1.100). Catalysed by 3-oxoacyl-[acyl-carrier protein] reductase: fabG_1, fabG_2.
  (3R)-3-Hydroxyacyl-[acyl-carrier protein] <=> trans-2,3-Dehydroacyl-[acyl-carrier protein]. (3R)-3-Hydroxyacyl-[acyl-carrier protein] <=> trans-2,3-Dehydroacyl-[acyl-carrier protein] + H2O (R10208, EC 4.2.1.59). Catalysed by 3-hydroxyacyl-[acyl-carrier-protein] dehydratase: fabA.
  UDP-N-acetylmuramoyl-L-alanine <=> UDP-N-acetylmuramoyl-L-alanyl-D-glutamate. ATP + UDP-N-acetylmuramoyl-L-alanine + D-Glutamate <=> ADP + Orthophosphate + UDP-N-acetylmuramoyl-L-alanyl-D-glutamate (R02783, EC 6.3.2.9). Catalysed by UDP-N-acetylmuramoylalanine--D-glutamate ligase: murD (SP4011_16010).
  UDP-N-acetylmuramoyl-L-alanyl-D-glutamate <=> UDP-N-acetylmuramoyl-L-alanyl-gamma-D-glutamyl-L-lysine. ATP + UDP-N-acetylmuramoyl-L-alanyl-D-glutamate + L-Lysine <=> ADP + Orthophosphate + UDP-N-acetylmuramoyl-L-alanyl-gamma-D-glutamyl-L-lysine (R02786, EC 6.3.2.7). Catalysed by UDP-N-acetylmuramoyl-L-alanyl-D-glutamate-L-lysine ligase: murE (SP4011_06960).
  UDP-N-acetylmuramoyl-L-alanyl-gamma-D-glutamyl-L-lysine <=> UDPMurNAc(oyl-L-Ala-D-gamma-Glu-L-Lys-D-Ala-D-Ala). ATP + UDP-N-acetylmuramoyl-L-alanyl-gamma-D-glutamyl-L-lysine + D-Alanyl-D-alanine <=> ADP + Orthophosphate + UDPMurNAc(oyl-L-Ala-D-gamma-Glu-L-Lys-D-Ala-D-Ala) (R04573, EC 6.3.2.10). Catalysed by UDP-N-acetylmuramoyl-tripeptide--D-alanyl-D-alanine ligase: murF.
  UDPMurNAc(oyl-L-Ala-D-gamma-Glu-L-Lys-D-Ala-D-Ala) <=> MurAc(oyl-L-Ala-D-gamma-Glu-L-Lys-D-Ala-D-Ala)-diphospho-undecaprenol. UDPMurNAc(oyl-L-Ala-D-gamma-Glu-L-Lys-D-Ala-D-Ala) + di-trans,poly-cis-Undecaprenyl phosphate <=> UMP + MurAc(oyl-L-Ala-D-gamma-Glu-L-Lys-D-Ala-D-Ala)-diphospho-undecaprenol (R05629, EC 2.7.8.13). Catalysed by phospho-N-acetylmuramoyl-pentapeptide-transferase: mraY.
  MurAc(oyl-L-Ala-D-gamma-Glu-L-Lys-D-Ala-D-Ala)-diphospho-undecaprenol <=> Undecaprenyl-diphospho-N-acetylmuramoyl-(N-acetylglucosamine)-L-alanyl-gamma-D-glutamyl-L-lysyl-D-alanyl-D-alanine. MurAc(oyl-L-Ala-D-gamma-Glu-L-Lys-D-Ala-D-Ala)-diphospho-undecaprenol + UDP-N-acetyl-alpha-D-glucosamine <=> Undecaprenyl-diphospho-N-acetylmuramoyl-(N-acetylglucosamine)-L-alanyl-gamma-D-glutamyl-L-lysyl-D-alanyl-D-alanine + UDP (R05662, EC 2.4.1.227). Catalysed by UDP-N-acetylglucosamine--N-acetylmuramyl-(pentapeptide) pyrophosphoryl-undecaprenol N-acetylglucosamine transferase: murG.
  Undecaprenyl-diphospho-N-acetylmuramoyl-(N-acetylglucosamine)-L-alanyl-gamma-D-glutamyl-L-lysyl-D-alanyl-D-alanine <=> Undecaprenyl-diphospho-N-acetylmuramoyl-(N-acetylglucosamine)-L-alanyl-D-isoglutaminyl-L-lysyl-D-alanyl-D-alanine. ATP + Undecaprenyl-diphospho-N-acetylmuramoyl-(N-acetylglucosamine)-L-alanyl-gamma-D-glutamyl-L-lysyl-D-alanyl-D-alanine + Ammonia <=> ADP + Orthophosphate + Undecaprenyl-diphospho-N-acetylmuramoyl-(N-acetylglucosamine)-L-alanyl-D-isoglutaminyl-L-lysyl-D-alanyl-D-alanine (R05030, EC 6.3.5.13). Catalysed by lipid II isoglutaminyl synthase (glutamine-hydrolysing): cobQ (SP4011_06370).
  Undecaprenyl-diphospho-N-acetylmuramoyl-(N-acetylglucosamine)-L-alanyl-gamma-D-glutamyl-L-lysyl-D-alanyl-D-alanine <=> Undecaprenyl-diphospho-N-acetylmuramoyl-(N-acetylglucosamine)-L-alanyl-gamma-D-glutamyl-L-lysyl-(L-alanyl)-D-alanyl-D-alanine. L-Alanyl-tRNA + Undecaprenyl-diphospho-N-acetylmuramoyl-(N-acetylglucosamine)-L-alanyl-gamma-D-glutamyl-L-lysyl-D-alanyl-D-alanine <=> tRNA(Ala) + Undecaprenyl-diphospho-N-acetylmuramoyl-(N-acetylglucosamine)-L-alanyl-gamma-D-glutamyl-L-lysyl-(L-alanyl)-D-alanyl-D-alanine (R08779, EC 2.3.2.10). Catalysed by serine/alanine adding enzyme: fibA (SP4011_16620).
  Undecaprenyl-diphospho-N-acetylmuramoyl-(N-acetylglucosamine)-L-alanyl-gamma-D-glutamyl-L-lysyl-(L-alanyl)-D-alanyl-D-alanine <=> Undecaprenyl-diphospho-N-acetylmuramoyl-(N-acetylglucosamine)-L-alanyl-gamma-D-glutamyl-L-lysyl-(L-alanyl-L-alanyl)-D-alanyl-D-alanine. L-Alanyl-tRNA + Undecaprenyl-diphospho-N-acetylmuramoyl-(N-acetylglucosamine)-L-alanyl-gamma-D-glutamyl-L-lysyl-(L-alanyl)-D-alanyl-D-alanine <=> tRNA(Ala) + Undecaprenyl-diphospho-N-acetylmuramoyl-(N-acetylglucosamine)-L-alanyl-gamma-D-glutamyl-L-lysyl-(L-alanyl-L-alanyl)-D-alanyl-D-alanine (R08780, EC 2.3.2.-). Catalysed by alanine adding enzyme: murN (SP4011_16610).
  Pantetheine <=> Pantetheine 4'-phosphate. ATP + Pantetheine <=> ADP + Pantetheine 4'-phosphate (R02971, EC 2.7.1.33). Catalysed by type I pantothenate kinase: coaA.
  3-Mercaptolactate <=> Mercaptopyruvate. 3-Mercaptolactate + NAD+ <=> Mercaptopyruvate + NADH + H+ (R03104, EC 1.1.1.27). Catalysed by L-lactate dehydrogenase: ldh.
  UDP-N-acetylmuramoyl-L-alanine <=> UDP-N-acetylmuramate. ATP + UDP-N-acetylmuramate + L-Alanine <=> ADP + Orthophosphate + UDP-N-acetylmuramoyl-L-alanine (R03193, EC 6.3.2.8). Catalysed by UDP-N-acetylmuramate--alanine ligase: murC (SP4011_07040).
  O-Acetyl-L-homoserine <=> L-Cystathionine. O-Acetyl-L-homoserine + L-Cysteine <=> L-Cystathionine + Acetate (R03217, EC 2.5.1.48). Catalysed by cystathionine gamma-synthase: metB.
  Carbamate <=> Carbamoyl phosphate. ATP + Carbamate <=> ADP + Carbamoyl phosphate (R01395, EC 6.3.5.5). Catalysed by carbamoyl-phosphate synthase large subunit: carB; carbamoyl-phosphate synthase small subunit: carA.
  Glutaminyl-tRNA <=> L-Glutamyl-tRNA(Gln). Glutaminyl-tRNA + L-Glutamate + Orthophosphate + ADP <=> L-Glutamyl-tRNA(Gln) + L-Glutamine + ATP + H2O (R03905, EC 6.3.5.7). Catalysed by aspartyl-tRNA(Asn)/glutamyl-tRNA(Gln) amidotransferase subunit A: gatA (SP4011_18230); aspartyl-tRNA(Asn)/glutamyl-tRNA(Gln) amidotransferase subunit B: gatB (SP4011_18240); aspartyl-tRNA(Asn)/glutamyl-tRNA(Gln) amidotransferase subunit C: gatC (SP4011_18220).
  L-Glutamyl-tRNA(Gln) <=> L-Glutamate. ATP + L-Glutamate + tRNA(Gln) <=> AMP + Diphosphate + L-Glutamyl-tRNA(Gln) (R03651, EC 6.1.1.24). Catalysed by nondiscriminating glutamyl-tRNA synthetase: gltX.
  alpha-D-Galactosyl-(1->4)-beta-D-galactosyl-(1->4)-beta-D-glucosyl-(1<->1)-ceramide <=> Lactosylceramide. alpha-D-Galactosyl-(1->4)-beta-D-galactosyl-(1->4)-beta-D-glucosyl-(1<->1)-ceramide + H2O <=> D-Galactose + Lactosylceramide (R03618, EC 3.2.1.22). Catalysed by alpha-galactosidase: aga.
  GM3 <=> Lactosylceramide. Lactosylceramide + N-Acetylneuraminate <=> GM3 + H2O (R03491, EC 3.2.1.18). Catalysed by sialidase-1: nanA.
  L-Selenocysteine <=> L-Selenocystathionine. O-Phosphorylhomoserine + L-Selenocysteine <=> L-Selenocystathionine + Orthophosphate (R04944, EC 2.5.1.48). Catalysed by cystathionine gamma-synthase: metB.
  Selenohomocysteine <=> L-Selenomethionine. Selenohomocysteine + 5-Methyltetrahydropteroyltri-L-glutamate <=> L-Selenomethionine + Tetrahydropteroyltri-L-glutamate (R09365, EC 2.1.1.14). Catalysed by 5-methyltetrahydropteroyltriglutamate--homocysteine methyltransferase: metE.
  L-Selenomethionine <=> Selenomethionyl-tRNA(Met). ATP + L-Selenomethionine + tRNA(Met) <=> AMP + Diphosphate + Selenomethionyl-tRNA(Met) (R04773, EC 6.1.1.10). Catalysed by methionyl-tRNA synthetase: metS (SP4011_15240).
  L-Selenocysteine <=> L-Selenocystathionine. O-Succinyl-L-homoserine + L-Selenocysteine <=> L-Selenocystathionine + Succinate (R04946, EC 2.5.1.48). Catalysed by cystathionine gamma-synthase: metB.
  trans-3-Chloroallyl aldehyde <=> trans-3-Chloro-2-propene-1-ol. trans-3-Chloro-2-propene-1-ol + NAD+ <=> trans-3-Chloroallyl aldehyde + NADH + H+ (R05233, EC 1.1.1.1). Catalysed by acetaldehyde dehydrogenase / alcohol dehydrogenase: adhE; alcohol dehydrogenase, propanol-preferring: adhP.
  cis-3-Chloroallyl aldehyde <=> cis-3-Chloro-2-propene-1-ol. cis-3-Chloro-2-propene-1-ol + NAD+ <=> cis-3-Chloroallyl aldehyde + NADH + H+ (R05234, EC 1.1.1.1). Catalysed by acetaldehyde dehydrogenase / alcohol dehydrogenase: adhE; alcohol dehydrogenase, propanol-preferring: adhP.
  4-Chlorocatechol <=> 5-Chloro-2-hydroxymuconic semialdehyde. 4-Chlorocatechol + Oxygen <=> 5-Chloro-2-hydroxymuconic semialdehyde (R05406, EC 1.13.11.2). Catalysed by catechol 2,3-dioxygenase: SP4011_01000.
  Propan-2-ol <=> Acetone. Propan-2-ol + NAD+ <=> Acetone + NADH + H+ (R10703, EC 1.1.1.-). Catalysed by alcohol dehydrogenase: adh (SP4011_02220).
  (S)-2-Aminobutanoate <=> 2-Oxobutanoate. (S)-2-Aminobutanoate + 2-Oxoglutarate <=> 2-Oxobutanoate + L-Glutamate (R10991, EC 2.6.1.42). Catalysed by branched-chain amino acid aminotransferase: ilvE.
  gamma-L-Glutamyl-L-2-aminobutyrate <=> Ophthalmate. ATP + gamma-L-Glutamyl-L-2-aminobutyrate + Glycine <=> ADP + Orthophosphate + Ophthalmate (R10994, EC 6.3.2.3). Catalysed by glutathione synthase: gshB.
  Acyl-[acyl-carrier protein] <=> Acyl phosphate. Acyl-[acyl-carrier protein] + Orthophosphate <=> Acyl phosphate + Acyl-carrier protein (R12240, EC 2.3.1.274). Catalysed by phosphate acyltransferase: plsX (SP4011_00570).
  Acyl-[acyl-carrier protein] + Malonyl-[acyl-carrier protein] <=> 3-Oxoacyl-[acyl-carrier protein] + CO2 + Acyl-carrier protein (R02768, EC 2.3.1.179). Catalysed by 3-oxoacyl-[acyl-carrier-protein] synthase II: fabB.

Other genes on the map
  pbp2B (SP4011_05550): penicillin-binding protein 2B [K00687]
  atpB (SP4011_07130): F-type H+-transporting ATPase subunit a [K02108]
  atpF (SP4011_07140): F-type H+-transporting ATPase subunit b [K02109]
  atpE (SP4011_07120): F-type H+-transporting ATPase subunit c [K02110]
  atpA (SP4011_07160): F-type H+/Na+-transporting ATPase subunit alpha [K02111; EC 7.1.2.2, 7.2.2.1]
  atpD (SP4011_07180): F-type H+/Na+-transporting ATPase subunit beta [K02112; EC 7.1.2.2, 7.2.2.1]
  atpH (SP4011_07150): F-type H+-transporting ATPase subunit delta [K02113]
  atpC (SP4011_07190): F-type H+-transporting ATPase subunit epsilon [K02114]
  atpG (SP4011_07170): F-type H+-transporting ATPase subunit gamma [K02115]
  nagB (SP4011_07840): glucosamine-6-phosphate deaminase [K02564; EC 3.5.99.6]
  pbp1b (SP4011_01790): penicillin-binding protein 1B [K03693]
  pbpA (SP4011_18780): penicillin-binding protein 1A [K05366; EC 2.4.99.28, 3.4.16.4]
  dacA (SP4011_14380): serine-type D-Ala-D-Ala carboxypeptidase (penicillin-binding protein 5/6) [K07258; EC 3.4.16.4]
  SP4011_16480: D-alanyl-D-alanine carboxypeptidase [K07260; EC 3.4.17.14]
  pbp2x (SP4011_18880): penicillin-binding protein 2X [K12556]

Modules complete in this genome
  Valine/isoleucine biosynthesis, pyruvate => valine / 2-oxobutanoate => isoleucine (M00019)
  Cysteine biosynthesis, serine => cysteine (M00021)
  Tryptophan biosynthesis, chorismate => tryptophan (M00023)
  C10-C20 isoprenoid biosynthesis, bacteria (M00364)
  De novo purine biosynthesis, PRPP + glutamine => IMP (M00048)
  Adenine ribonucleotide biosynthesis, IMP => ADP,ATP (M00049)
  Guanine ribonucleotide biosynthesis, IMP => GDP,GTP (M00050)
  Pyrimidine ribonucleotide biosynthesis, UMP => UDP/UTP,CDP/CTP (M00052)
  Deoxyribonucleotide biosynthesis, ADP/GDP/CDP/UDP => dATP/dGTP/dCTP/dUTP (M00053)
  C1-unit interconversion, prokaryotes (M00140)
  Glycolysis, core module involving three-carbon compounds (M00002)
  PRPP biosynthesis, ribose-5P => PRPP (M00005)
  Glycolysis (Embden-Meyerhof pathway), glucose => pyruvate (M00001)
  Proline biosynthesis, glutamate => proline (M00015)
  Coenzyme A biosynthesis, pantothenate => CoA (M00120)
  UDP-Glc biosynthesis, Glc => UDP-Glc (M00549)
  Galactose degradation, Leloir pathway, galactose => alpha-D-glucose-1P (M00632)
  UDP-Gal biosynthesis, Gal => UDP-Gal (M00554)
  Isoleucine biosynthesis, threonine => 2-oxobutanoate => isoleucine (M00570)
  F-type ATPase, prokaryotes and chloroplasts (M00157)
  Phosphate acetyltransferase-acetate kinase pathway, acetyl-CoA => acetate (M00579)
  Leucine biosynthesis, 2-oxoisovalerate => 2-oxoisocaproate (M00432)
  Fatty acid biosynthesis, elongation (M00083)
  Glycogen degradation, glycogen => glucose-6P (M00855)
  Glycogen biosynthesis, glucose-1P => glycogen/starch (M00854)
  Pyrimidine deoxyribonucleotide biosynthesis, UDP => dTTP (M00938)
  UDP-GlcNAc biosynthesis, prokaryotes, Fru-6P => UDP-GlcNAc (M00909)
  Pyridoxal phosphate biosynthesis, R5P + glyceraldehyde-3P + glutamine => pyridoxal-P (M00916)
  Thiamine salvage pathway, HMP/HET => TMP (M00899)
  UDP-MurNAc biosynthesis, Fru-6P => UDP-MurNAc (M00995)
  UDP-D-FucNAc4N biosynthesis, UDP-GlcNAc => UDP-D-FucNAc4N (M01037)
  PreQ1 biosynthesis, GTP => 7-Aminomethyl-7-deazaguanine (M00988)
  UDP-Galf biosynthesis, UDP-Glc => UDP-Galf (M01004)
